Pathway: Arginine and proline metabolism - Haemophilus influenzae Hi375
KEGG pathway hih00330
Organism: Haemophilus influenzae Hi375 (Prokaryotes > Bacteria > other Gammaproteobacteria > Haemophilus)
The steps and any description are KEGG's general ones. This genome's genes are matched to them by orthology.
Class: Metabolism > Amino acid metabolism

Proline biosynthesis, glutamate => proline (module M00015, complete in this genome)
Step 1: L-Glutamate => L-Glutamyl 5-phosphate. ATP + L-Glutamate <=> ADP + L-Glutamyl 5-phosphate (R00239, EC 2.7.2.11). Catalysed by glutamate 5-kinase: NF38_00470.
Step 2: L-Glutamyl 5-phosphate => L-Glutamate 5-semialdehyde. L-Glutamate 5-semialdehyde + Orthophosphate + NADP+ <=> L-Glutamyl 5-phosphate + NADPH + H+ (R03313, EC 1.2.1.41). Catalysed by glutamate-5-semialdehyde dehydrogenase: NF38_06090.
Step 3: L-Glutamate 5-semialdehyde <=> (S)-1-Pyrroline-5-carboxylate. L-Glutamate 5-semialdehyde <=> (S)-1-Pyrroline-5-carboxylate + H2O (R03314). Non-enzymatic.
Step 4: (S)-1-Pyrroline-5-carboxylate <=> L-Proline. L-Proline + NADP+ <=> (S)-1-Pyrroline-5-carboxylate + NADPH + H+ (R01251, EC 1.5.1.2). Catalysed by pyrroline-5-carboxylate reductase: NF38_03835.

Further reactions
  gamma-L-Glutamylputrescine => gamma-Glutamyl-gamma-aminobutyraldehyde. gamma-L-Glutamylputrescine + H2O + Oxygen <=> gamma-Glutamyl-gamma-aminobutyraldehyde + Ammonia + Hydrogen peroxide (R07415, EC 1.4.3.-). Catalysed by gamma-glutamylputrescine oxidase: NF38_02570.
  (S)-1-Pyrroline-5-carboxylate <=> L-Proline. L-Proline + NAD+ <=> (S)-1-Pyrroline-5-carboxylate + NADH + H+ (R01248, EC 1.5.1.2). Catalysed by pyrroline-5-carboxylate reductase: NF38_03835.
  L-1-Pyrroline-3-hydroxy-5-carboxylate => Hydroxyproline. Hydroxyproline + NAD+ <=> L-1-Pyrroline-3-hydroxy-5-carboxylate + NADH + H+ (R03291, EC 1.5.1.2). Catalysed by pyrroline-5-carboxylate reductase: NF38_03835.
  L-1-Pyrroline-3-hydroxy-5-carboxylate => Hydroxyproline. Hydroxyproline + NADP+ <=> L-1-Pyrroline-3-hydroxy-5-carboxylate + NADPH + H+ (R03293, EC 1.5.1.2). Catalysed by pyrroline-5-carboxylate reductase: NF38_03835.
  L-erythro-4-Hydroxyglutamate => (4R)-4-Hydroxy-2-oxoglutarate. L-erythro-4-Hydroxyglutamate + 2-Oxoglutarate <=> (4R)-4-Hydroxy-2-oxoglutarate + L-Glutamate (R05052, EC 2.6.1.1). Catalysed by aspartate aminotransferase: NF38_07895.

Modules complete in this genome
  Proline biosynthesis, glutamate => proline (M00015)
